Xylan Metabolism in an organism or community that the file does not name
Subsystem of SRR9275425.asm1 (Gibbons-Lab/2021_microbiome_course_data), a genome-scale metabolic model of an organism or community that the file does not name. It holds 4 reactions and 2 genes.
The model file names no subsystems; reactions are grouped by the subsystem or pathway that their identifiers have in BiGG, VMH, KEGG or MetaCyc, so a group may be only a fragment of its pathway.

reaction | equation | compartment | EC | gene rule | PMID
Alpha-glucuronidase, de-branching xylan | H2O + Xylan (4 backbone units, 1 glcur side chain) <-> D-Glucuronate + Xylotetraose | cytosol | - | - | -
Exo-xylosidase | 3 H2O + Xylotetraose <-> 4 D-Xylose | cytosol | - | k141_19_5 or k141_53_3 | -
Exo-xylosidase | 2 H2O + Xylotriose <-> 3 D-Xylose | cytosol | - | k141_19_5 or k141_53_3 | -
Exo-xylosidase | H2O + Xylobiose <-> 2 D-Xylose | cytosol | - | k141_19_5 or k141_53_3 | -